Organism: Mus musculus
Category: Metabolic
Propagated by homology from PW017115

Description:
A triglyceride (TG, triacylglycerol, TAG, or triacylglyceride) is an ester derived from glycerol and three fatty acids. Triglycerides are the main constituents of body fat in humans and other animals, as well as vegetable fat. They are also present in the blood to enable the bidirectional transference of adipose fat and blood glucose from the liver, and are a major component of human skin oils (Wikipedia). De novo biosynthesis of triglycerides is also known as the phosphatidic acid pathway, and it is mainly associated with the liver and adipose tissue. All membrane-localized enzymes are coloured dark green in the image. First, dihydroxyacetone phosphate (or glycerone phosphate) from glycolysis is used by the cytosolic enzyme glycerol-3-phosphate dehydrogenase [NAD(+)] to synthesize sn-glycerol 3-phosphate. Second, the mitochondrial outer membrane enzyme glycerol-3-phosphate acyltransferase esterifies an acyl-group to the sn-1 position of sn-glycerol 3-phosphate to form 1-acyl-sn-glycerol 3-phosphate (lysophosphatidic acid or LPA). The next three steps are localized to the endoplasmic reticulum membrane. The enzyme 1-acyl-sn-glycerol-3-phosphate acyltransferase converts LPA into phosphatidic acid (1,2-diacyl-sn-glycerol 3-phosphate) by esterifying an acyl-group to the sn-2 position of the glycerol backbone. Next, magnesium-dependent phosphatidate phosphatase catalyzes the conversion of phosphatidic acid into diacylglycerol. Last, the enzyme diacylglycerol O-acyltransferase synthesizes triacylglycerol from diacylglycerol and a fatty acyl-CoA.

Proteins:
Diacylglycerol O-acyltransferase 1 (Dgat1, Q9Z2A7); Glycerol-3-phosphate acyltransferase 1, mitochondrial (Gpam, Q61586); Phosphatidate phosphatase LPIN1 (Lpin1, Q91ZP3); 1-acyl-sn-glycerol-3-phosphate acyltransferase beta (Agpat2, Q8K3K7); Glycerol-3-phosphate dehydrogenase [NAD(+)], cytoplasmic (Gpd1, P13707)

Metabolites:
Adrenoyl-CoA; Coenzyme A; DG(14:0/15:0/0:0); Dihydroxyacetone phosphate; Glycerol 3-phosphate; Hydrogen Ion; LPA(14:0/0:0); NAD; NADH; PA(14:0/15:0); Pentadecanoyl-CoA; Phosphate; TG(14:0/15:0/22:4(7Z,10Z,13Z,16Z)); Tetradecanoyl-CoA; Water

Reactions:
1. NADH + Dihydroxyacetone phosphate + Hydrogen Ion => NAD + Glycerol 3-phosphate; enzyme: Glycerol-3-phosphate dehydrogenase [NAD(+)], cytoplasmic (Gpd1)
2. Tetradecanoyl-CoA + Glycerol 3-phosphate => Coenzyme A + LPA(14:0/0:0); enzyme: Glycerol-3-phosphate acyltransferase 1, mitochondrial (Gpam)
3. Transport: LPA(14:0/0:0) [Mitochondrial Outer Membrane] => LPA(14:0/0:0) [Endoplasmic Reticulum Membrane]
4. Pentadecanoyl-CoA + LPA(14:0/0:0) => Coenzyme A + PA(14:0/15:0); enzyme: 1-acyl-sn-glycerol-3-phosphate acyltransferase beta (Agpat2)
5. Water + PA(14:0/15:0) => DG(14:0/15:0/0:0) + Phosphate; enzyme: Phosphatidate phosphatase LPIN1 (Lpin1)
6. DG(14:0/15:0/0:0) + Adrenoyl-CoA => Coenzyme A + TG(14:0/15:0/22:4(7Z,10Z,13Z,16Z)); enzyme: Diacylglycerol O-acyltransferase 1 (Dgat1)

Linked pathways:
Glycolysis via Dihydroxyacetone phosphate

References:
PMID 8944226

Pathway: De Novo Triacylglycerol Biosynthesis TG(14:0/15:0/22:4(7Z,10Z,13Z,16Z)) (SMP0063978, PW064988)